bin46.mdl (vicru93/Community-scale-metabolic-modelling-in-AD): Lipopolysaccharide biosynthesis
Organism: an organism or community that the file does not name
14 reactions and 6 genes.
The model file names no subsystems; reactions are grouped by the subsystem or pathway that their identifiers have in BiGG, VMH, KEGG or MetaCyc, so a group may be only a fragment of its pathway.

reaction | equation | compartment | EC | gene rule | PMID
D-glycero-beta-D-manno-heptose 1,7-bisphosphate 7-phosphohydrolase | H2O + D-Glycero-D-manno-heptose1-7-bisphosphate → Phosphate + D-Glycero-D-manno-heptose1-phosphate | cytosol | 3.1.3.82 | bin46.fa_assembly.RAST.CDS.1492_mRNA and bin46.fa_assembly.RAST.CDS.1492 | -
ATP:D-glycero-alpha-D-manno-heptose 7-phosphate 1-phosphotransferase | ATP + (5R)-5-[(1R)-1-hydroxy-2-(phosphonatooxy)ethyl]-alpha-D-lyxopyranose ⇌ ADP + H+ + (5R)-5-[(1R)-1-hydroxy-2-(phosphonatooxy)ethyl]-1-O-phosphonato-alpha-D-lyxopyranose | cytosol | 2.7.1.168 | bin46.fa_assembly.RAST.CDS.3383 and bin46.fa_assembly.RAST.CDS.3383_mRNA | -
phosphoenolpyruvate:D-arabinose-5-phosphate C-(1-carboxyvinyl)transferase (phosphate-hydrolysing, 2-carboxy-2-oxoethyl-forming) | H2O + Phosphoenolpyruvate + D-Arabinose5-phosphate → 3-Deoxy-D-manno-octulosonate8-phosphate + Phosphate | cytosol | 4.1.2.16, 2.5.1.55 | - | -
3-Deoxy-D-manno-octulosonate-8-phosphate 8-phosphohydrolase | H2O + 3-Deoxy-D-manno-octulosonate8-phosphate → KDO + Phosphate | cytosol | 3.1.3.45 | - | -
CTP:3-deoxy-D-manno-octulosonate cytidylyltransferase | CTP + KDO → CMP-KDO + PPi + H+ | cytosol | 2.7.7.38 | - | -
CMP-3-deoxy-D-manno-oct-2-ulosonate:(KDO)-lipid IVA 3-deoxy-D-manno-oct-2-ulosonate transferase | KDO-lipid IV(A) + CMP-KDO → CMP + H+ + kdo2-lipid iva | cytosol | 2.4.99.13 | - | -
Endotoxin Synthesis (lauroyl transferase) | kdo2-lipid iva + Dodecanoyl-ACP → Lauroyl-KDO2-lipid IV(A) + ACP | cytosol | 2.3.1.241, 2.3.1.- | (bin46.fa_assembly.RAST.CDS.949 and bin46.fa_assembly.RAST.CDS.949_mRNA) or bin46.fa_assembly.RAST.CDS.949 | -
CMP-3-deoxy-D-manno-oct-2-ulosonate:lipid IVA 3-deoxy-D-manno-oct-2-ulosonate transferase | CMP-KDO + Lipid IV(A) → CMP + H+ + KDO-lipid IV(A) | cytosol | 2.4.99.12 | - | -
(R)-3-Hydroxytetradecanoly-[acyl-carrier-protein]:UDP-N-acetyl-glucosamine 3-O-(3-hydroxytetradecanoyl)transferase | UDP-N-acetylglucosamine + H+ + HMA → UDP-3-O-(beta-hydroxymyristoyl)-N-acetylglucosamine + ACP | cytosol | 2.3.1.129 | - | -
UDP-3-O-[(3R)-3-hydroxymyristoyl]-N-acetylglucosamine amidohydrolase | UDP-3-O-(beta-hydroxymyristoyl)-N-acetylglucosamine + H2O → Acetate + UDP-3-O-(beta-hydroxymyristoyl)-D-glucosamine | cytosol | 3.5.1.108 | - | -
(3R)-3-hydroxymyristoyl-[acyl-carrier protein]:UDP-3-O-[(3R)-3-hydroxymyristoyl]-alpha-D-glucosamine N-acetyltransferase | UDP-3-O-(beta-hydroxymyristoyl)-D-glucosamine + HMA → UDP-2,3-bis(3-hydroxytetradecanoyl)glucosamine + ACP | cytosol | 2.3.1.191 | - | -
UDP-2,3-bis(3-hydroxytetradecanoyl)glucosamine:2,3-bis-(3-hydroxytetradecanoyl)-alpha-D-glucosaminyl-1-phosphate 2,3-bis(3-hydroxytetradecanoyl)-glucosaminyltransferase | UDP-2,3-bis(3-hydroxytetradecanoyl)glucosamine + Lipid X → UDP + Lipid A disaccharide | cytosol | 2.4.1.182 | - | -
ATP:2,3,2',3'-tetrakis(3-hydroxytetradecanoyl)-D-glucosaminyl-beta-D-1,6-glucosaminyl-alpha-phosphate 4-O'-phosphotransferase | Lipid A disaccharide + ATP → Lipid IV(A) + ADP + H+ | cytosol | 2.7.1.130 | - | -
UDP-2,3-bis[(3R)-3-hydroxymyristoyl]-alpha-D-glucosamine 2,3-bis[(3R)-3-hydroxymyristoyl]-beta-D-glucosaminyl 1-phosphate phosphohydrolase | H2O + UDP-2,3-bis(3-hydroxytetradecanoyl)glucosamine → 2 H+ + UMP + Lipid X | cytosol | 3.6.1.54 | - | -

Genes: bin46.fa_assembly.RAST.CDS.1492_mRNA, bin46.fa_assembly.RAST.CDS.1492, bin46.fa_assembly.RAST.CDS.949, bin46.fa_assembly.RAST.CDS.949_mRNA, bin46.fa_assembly.RAST.CDS.3383, bin46.fa_assembly.RAST.CDS.3383_mRNA